BiGGr 562_13545: Transport
Organism: Escherichia coli (genome 562.13545)
132 reactions and 106 genes.
The model file names no subsystems; reactions are grouped by the subsystem or pathway that their identifiers have in BiGG, VMH, KEGG or MetaCyc, so a group may be only a fragment of its pathway.

- N-Acetylmuramate [extracellular space] => N-Acetylmuramate [periplasm]. N-acetylmuramate transport via diffusion (extracellular to periplasm), encoded by NDEOHFAL_00262 or NDEOHFAL_00950 or NDEOHFAL_01462 or NDEOHFAL_02303.
- N-Acetylmuramate [periplasm] + phosphonatoenolpyruvate [cytosol] => N-acetyl-beta-muramate 6-phosphate [cytosol] + pyruvate [cytosol]. N-acetylmuramate transport via PEP:Pyr PTS (periplasm), encoded by NDEOHFAL_02506 and NDEOHFAL_02505 and NDEOHFAL_02504 and NDEOHFAL_02517.
- nitrate [periplasm] + ubiquinol-8 [cytosol] => H2O [periplasm] + nitrite [periplasm] + ubiquinone-8 [cytosol]. Nitrate reductase (Ubiquinol-8), encoded by NDEOHFAL_01555.
- 2 hydron [periplasm] + 3 menaquinol-8 [cytosol] + nitrite [periplasm] => 2 H2O [periplasm] + 3 menaquinone-8 [cytosol] + ammonium [periplasm]. Nitrite Reductase (Menaquinole-8, periplasm), encoded by NDEOHFAL_04211 and NDEOHFAL_04212 and NDEOHFAL_04213 and NDEOHFAL_04214.
- Periplasmic protein disulfide isomerase I (reduced) [periplasm] + menaquinone-8 [cytosol] => Periplasmic protein disulfide isomerase I (oxidized) [periplasm] + menaquinol-8 [cytosol]. DsbA protein reoxidation reaction (anaerobic), encoded by NDEOHFAL_01287 and NDEOHFAL_03992.
- 2 hydron [cytosol] + menaquinol-8 [cytosol] + nitrate [cytosol] => H2O [cytosol] + 2 hydron [periplasm] + menaquinone-8 [cytosol] + nitrite [cytosol]. Nitrate reductase (Menaquinol-8) (periplasm), encoded by (NDEOHFAL_01554 and NDEOHFAL_01556 and NDEOHFAL_01553 and NDEOHFAL_01552) or (NDEOHFAL_01332 and NDEOHFAL_01335 and NDEOHFAL_01334 and NDEOHFAL_01333).
- hydron [periplasm] + thymidine [periplasm] <=> hydron [cytosol] + thymidine [cytosol]. thymidine transport in via proton symport (periplasm), encoded by NDEOHFAL_02494.
- adenosine [periplasm] + hydron [periplasm] <=> adenosine [cytosol] + hydron [cytosol]. adenosine transport in via proton symport (periplasm), encoded by NDEOHFAL_02494.
- cytidine [periplasm] + hydron [periplasm] <=> cytidine [cytosol] + hydron [cytosol]. cytidine transport in via proton symport (periplasm), encoded by NDEOHFAL_02494.
- 2 hydron [cytosol] + nitrate [cytosol] + ubiquinol-8 [cytosol] => H2O [cytosol] + 2 hydron [periplasm] + nitrite [cytosol] + ubiquinone-8 [cytosol]. Nitrate reductase (Ubiquinol-8) (periplasm), encoded by (NDEOHFAL_01554 and NDEOHFAL_01556 and NDEOHFAL_01553 and NDEOHFAL_01552) or (NDEOHFAL_01332 and NDEOHFAL_01335 and NDEOHFAL_01334 and NDEOHFAL_01333).
- Coprogen [extracellular space] + hydron [periplasm] => Coprogen [periplasm] + hydron [cytosol]. Coprogen transport via ton system (extracellular), encoded by NDEOHFAL_01120 and NDEOHFAL_01361 and NDEOHFAL_03125 and NDEOHFAL_03126.
- ATP(4-) [cytosol] + Coprogen [periplasm] + H2O [cytosol] => ADP(3-) [cytosol] + Coprogen [cytosol] + hydron [cytosol] + phosphate [cytosol]. Coprogen transport via ABC system (periplasm), encoded by NDEOHFAL_00148 and NDEOHFAL_00150 and NDEOHFAL_00149.
- Fe(III)dicitrate [extracellular space] + hydron [periplasm] => Fe(III)dicitrate [periplasm] + hydron [cytosol]. Ferric-dicitrate transport via ton system (extracellular), encoded by NDEOHFAL_01361 and NDEOHFAL_03125 and NDEOHFAL_03126 and NDEOHFAL_04453.
- ATP(4-) [cytosol] + Fe(III)dicitrate [periplasm] + H2O [cytosol] => ADP(3-) [cytosol] + 2 citrate(3-) [cytosol] + iron(3+) [cytosol] + hydron [cytosol] + phosphate [cytosol]. Iron transport from ferric-dicitrate via ABC system (periplasm), encoded by NDEOHFAL_04449 and NDEOHFAL_04450 and NDEOHFAL_04451 and NDEOHFAL_04452.
- Fe-enterobactin [extracellular space] + hydron [periplasm] => Fe-enterobactin [periplasm] + hydron [cytosol]. Fe-enterobactin transport via ton system (extracellular), encoded by NDEOHFAL_00601 and NDEOHFAL_01361 and NDEOHFAL_03125 and NDEOHFAL_03126.
- ATP(4-) [cytosol] + Fe-enterobactin [periplasm] + H2O [cytosol] => ADP(3-) [cytosol] + Fe-enterobactin [cytosol] + hydron [cytosol] + phosphate [cytosol]. Fe-enterobactin transport via ABC system (periplasm), encoded by NDEOHFAL_00607 and NDEOHFAL_00610 and NDEOHFAL_00608 and NDEOHFAL_00606.
- Ferroxamine minus Fe(3) [periplasm] + hydron [periplasm] => Ferroxamine minus Fe(3) [extracellular space] + hydron [cytosol]. Ferroxamine (minus Fe3) secretion (to extracellular), no gene assigned.
- Fe(III)hydoxamate, unloaded [periplasm] + hydron [periplasm] => Fe(III)hydoxamate, unloaded [extracellular space] + hydron [cytosol]. Fe(III)hydroxamate unloaded secretion (extracellular), no gene assigned.
- Ferroxamine minus Fe(3) [cytosol] + hydron [periplasm] => Ferroxamine minus Fe(3) [periplasm] + hydron [cytosol]. Ferroxamine (minus Fe3) secretion (to periplasm), no gene assigned.
- Ferrichrome minus Fe(III) [cytosol] + hydron [periplasm] => Ferrichrome minus Fe(III) [periplasm] + hydron [cytosol]. Ferrichrome (minus Fe) secretion (to periplasm), no gene assigned.
- Ferrichrome minus Fe(III) [periplasm] + hydron [periplasm] => Ferrichrome minus Fe(III) [extracellular space] + hydron [cytosol]. Ferrichrome (minus Fe) secretion (to extracellular), no gene assigned.
- 2 hydron [periplasm] + nitrite [periplasm] + 3 ubiquinol-8 [cytosol] => 2 H2O [periplasm] + ammonium [periplasm] + 3 ubiquinone-8 [cytosol]. Nitrite Reductase (Ubiquinole-8, periplasm), encoded by NDEOHFAL_04211 and NDEOHFAL_04212 and NDEOHFAL_04213 and NDEOHFAL_04214.
- N-Acetyl-D-glucosamine(anhydrous)N-Acetylmuramyl-tripeptide [periplasm] + hydron [periplasm] => N-Acetyl-D-glucosamine(anhydrous)N-Acetylmuramyl-tripeptide [cytosol] + hydron [cytosol]. GlcNAc-anhMurNAc tripeptide transport in via proton symport (periplasm), encoded by NDEOHFAL_00463.
- N-Acetyl-D-glucosamine(anhydrous)N-Acetylmuramyl-tetrapeptide [periplasm] + hydron [periplasm] => N-Acetyl-D-glucosamine(anhydrous)N-Acetylmuramyl-tetrapeptide [cytosol] + hydron [cytosol]. GlcNAc-anhMurNAc tetrapeptide transport in via proton symport (periplasm), encoded by NDEOHFAL_00463.
- N-Acetyl-D-glucosamine(anhydrous)N-Acetylmuramic acid [periplasm] + hydron [periplasm] => N-Acetyl-D-glucosamine(anhydrous)N-Acetylmuramic acid [cytosol] + hydron [cytosol]. GlcNAc-anhMurNAc transport in via proton symport (periplasm), encoded by NDEOHFAL_00463.
- Coprogen unloaded (no Fe(III)) [cytosol] + hydron [periplasm] => Coprogen unloaded (no Fe(III)) [periplasm] + hydron [cytosol]. Coprogen unloaded secretion, no gene assigned.
- Coprogen unloaded (no Fe(III)) [periplasm] + hydron [periplasm] => Coprogen unloaded (no Fe(III)) [extracellular space] + hydron [cytosol]. Coprogen unloaded secretion (extracellular), no gene assigned.
- Ferrichrome [extracellular space] + hydron [periplasm] => Ferrichrome [periplasm] + hydron [cytosol]. Ferrichrome transport via ton system (extracellular), encoded by NDEOHFAL_01361 and NDEOHFAL_03125 and NDEOHFAL_03126 and NDEOHFAL_00147.
- ATP(4-) [cytosol] + Ferrichrome [periplasm] + H2O [cytosol] => ADP(3-) [cytosol] + Ferrichrome [cytosol] + hydron [cytosol] + phosphate [cytosol]. Ferrichrome transport via ABC system (periplasm), encoded by NDEOHFAL_00150 and NDEOHFAL_00149 and NDEOHFAL_00148.
- Aerobactin [extracellular space] + hydron [periplasm] => Aerobactin [periplasm] + hydron [cytosol]. Aerobactin transport via ton system (extracellular), no gene assigned.
- Aerobactin [periplasm] + ATP(4-) [cytosol] + H2O [cytosol] => ADP(3-) [cytosol] + Aerobactin [cytosol] + hydron [cytosol] + phosphate [cytosol]. Aerobactin transport via ABC system (periplasm), encoded by NDEOHFAL_00148 and NDEOHFAL_00150 and NDEOHFAL_00149.
- Fe(III)hydroxamate [extracellular space] + hydron [periplasm] => Fe(III)hydroxamate [periplasm] + hydron [cytosol]. Fe(III)hydroxamine transport via ton system (extracellular), encoded by NDEOHFAL_01361 and NDEOHFAL_03125 and NDEOHFAL_03126 and NDEOHFAL_00147.
- ATP(4-) [cytosol] + Fe(III)hydroxamate [periplasm] + H2O [cytosol] => ADP(3-) [cytosol] + Fe(III)hydroxamate [cytosol] + hydron [cytosol] + phosphate [cytosol]. Ferric-dicitrate transport via ABC system (periplasm), encoded by NDEOHFAL_00148 and NDEOHFAL_00149 and NDEOHFAL_00150.
- Fe(III)hydoxamate, unloaded [cytosol] + hydron [periplasm] => Fe(III)hydoxamate, unloaded [periplasm] + hydron [cytosol]. Fe(III)hydroxamate unloaded secretion, no gene assigned.
- Ferric 2,3-dihydroxybenzoylserine [extracellular space] + hydron [periplasm] => Ferric 2,3-dihydroxybenzoylserine [periplasm] + hydron [cytosol]. Ferric 2,3-dihydroxybenzoylserine transport via ton system (extracellular), encoded by (NDEOHFAL_01361 and NDEOHFAL_03125 and NDEOHFAL_03126 and NDEOHFAL_00825) or (NDEOHFAL_01361 and NDEOHFAL_03125 and NDEOHFAL_03126 and NDEOHFAL_02243).
- Generic ferrioxamine-Fe-III [extracellular space] + hydron [periplasm] => Generic ferrioxamine-Fe-III [periplasm] + hydron [cytosol]. Ferroxamine transport via ton system (extracellular), encoded by NDEOHFAL_00147 and NDEOHFAL_01361 and NDEOHFAL_03125 and NDEOHFAL_03126.
- ATP(4-) [cytosol] + Generic ferrioxamine-Fe-III [periplasm] + H2O [cytosol] => ADP(3-) [cytosol] + Generic ferrioxamine-Fe-III [cytosol] + hydron [cytosol] + phosphate [cytosol]. Ferroxamine transport via ABC system (periplasm), encoded by NDEOHFAL_00149 and NDEOHFAL_00150 and NDEOHFAL_00148.
- 2,3-diaminopropionate [periplasm] + hydron [periplasm] => 2,3-diaminopropionate [cytosol] + hydron [cytosol]. 2,3-diaminopropionate transport in via proton symport, no gene assigned.
- Fusidic acid [periplasm] + hydron [periplasm] => Fusidic acid [extracellular space] + hydron [cytosol]. Fusidic acid transport via TolC system, encoded by (NDEOHFAL_00492 and NDEOHFAL_03153 and NDEOHFAL_00491) or (NDEOHFAL_00492 and NDEOHFAL_03153 and NDEOHFAL_02550).
- Fusidic acid [extracellular space] <=> Fusidic acid [periplasm]. Fusidic acid transport via diffusion (extracellular to periplasm), encoded by NDEOHFAL_02303 or NDEOHFAL_00950 or NDEOHFAL_01462 or NDEOHFAL_00262.
- hydron [periplasm] + 3H-indole [periplasm] => hydron [cytosol] + 3H-indole [cytosol]. Indole transport via proton symport, irreversible (periplasm), encoded by NDEOHFAL_03268.
- hydron [periplasm] + 1-O-methyl-Beta-D-glucuronate [periplasm] => hydron [cytosol] + 1-O-methyl-Beta-D-glucuronate [cytosol]. 1-O-methyl-Beta-D-glucuronate transport via proton symport (periplasm), encoded by NDEOHFAL_01671.
- menaquinol-8 [cytosol] + nitrate [periplasm] => H2O [periplasm] + menaquinone-8 [cytosol] + nitrite [periplasm]. Nitrate reductase (Menaquinol-8) (periplasm), encoded by NDEOHFAL_02293 and NDEOHFAL_02290 and NDEOHFAL_02289.
- L-ascorbic acid [periplasm] + phosphonatoenolpyruvate [cytosol] => L-ascorbate-6-phosphate [cytosol] + pyruvate [cytosol]. L-ascorbate transport via PEP:Pyr PTS (periplasm), encoded by NDEOHFAL_04350 and NDEOHFAL_04348 and NDEOHFAL_02504 and NDEOHFAL_02505 and NDEOHFAL_04349.
- Maltotriose [extracellular space] => Maltotriose [periplasm]. Maltotriose transport via diffusion (extracellular to periplasm) irreversible, encoded by NDEOHFAL_04174.
- ATP(4-) [cytosol] + H2O [cytosol] + Maltotriose [periplasm] => ADP(3-) [cytosol] + hydron [cytosol] + Maltotriose [cytosol] + phosphate [cytosol]. Maltotriose transport via ABC system (periplasm), encoded by NDEOHFAL_04171 and NDEOHFAL_04173 and NDEOHFAL_04170 and NDEOHFAL_04169.
- Maltotetraose [extracellular space] => Maltotetraose [periplasm]. MaltotetraoseMaltotriose transport via diffusion (extracellular to periplasm) irreversible, encoded by NDEOHFAL_04174.
- ATP(4-) [cytosol] + H2O [cytosol] + Maltotetraose [periplasm] => ADP(3-) [cytosol] + hydron [cytosol] + Maltotetraose [cytosol] + phosphate [cytosol]. Maltotetraose transport via ABC system (periplasm), encoded by NDEOHFAL_04170 and NDEOHFAL_04169 and NDEOHFAL_04171 and NDEOHFAL_04173.
- Maltopentaose [extracellular space] => Maltopentaose [periplasm]. MaltopentaoseMaltotriose transport via diffusion (extracellular to periplasm) irreversible, encoded by NDEOHFAL_04174.
- ATP(4-) [cytosol] + H2O [cytosol] + Maltopentaose [periplasm] => ADP(3-) [cytosol] + hydron [cytosol] + Maltopentaose [cytosol] + phosphate [cytosol]. Maltopentaose transport via ABC system (periplasm), encoded by NDEOHFAL_04173 and NDEOHFAL_04169 and NDEOHFAL_04170 and NDEOHFAL_04171.
- Thiosulfate [extracellular space] <=> Thiosulfate [periplasm]. Thiosulfate transport via diffusion (extracellular to periplasm), encoded by NDEOHFAL_00262 or NDEOHFAL_00950 or NDEOHFAL_01462 or NDEOHFAL_02303.
- ATP(4-) [cytosol] + H2O [cytosol] + Thiosulfate [periplasm] => ADP(3-) [cytosol] + hydron [cytosol] + phosphate [cytosol] + Thiosulfate [cytosol]. Thiosulfate transport via ABC system (periplasm), encoded by (NDEOHFAL_02511 and NDEOHFAL_02510 and NDEOHFAL_02512 and NDEOHFAL_04052) or (NDEOHFAL_02510 and NDEOHFAL_02513 and NDEOHFAL_02512 and NDEOHFAL_02511).
- ATP(4-) [cytosol] + H2O [cytosol] + Cold adapted KDO(2)-lipid (A) [cytosol] => ADP(3-) [cytosol] + hydron [cytosol] + Cold adapted KDO(2)-lipid (A) [periplasm] + phosphate [cytosol]. Lipid (cold) A transport via ABC system (periplasm), encoded by NDEOHFAL_00935.
- ATP(4-) [cytosol] + H2O [cytosol] + Cold adapted KDO(2)-lipid (A) [periplasm] => ADP(3-) [cytosol] + hydron [cytosol] + Cold adapted KDO(2)-lipid (A) [extracellular space] + phosphate [cytosol]. Cold lipid A transport via ABC system (periplasm to extracellular), encoded by NDEOHFAL_04415 and NDEOHFAL_04414 and NDEOHFAL_03306 and NDEOHFAL_03308 and NDEOHFAL_03307 and NDEOHFAL_00055 and NDEOHFAL_00660.
- D-Methionine [extracellular space] <=> D-Methionine [periplasm]. D-methionine transport via diffusion (extracellular to periplasm), encoded by NDEOHFAL_00262 or NDEOHFAL_00950 or NDEOHFAL_01462 or NDEOHFAL_02303.
- ATP(4-) [cytosol] + H2O [cytosol] + D-Methionine [periplasm] => ADP(3-) [cytosol] + hydron [cytosol] + D-Methionine [cytosol] + phosphate [cytosol]. D-methionine transport via ABC system (periplasm), encoded by NDEOHFAL_00196 and NDEOHFAL_00197 and NDEOHFAL_00195.
- 1,4-alpha-D-glucan [extracellular space] => 1,4-alpha-D-glucan [periplasm]. 1,4-alpha-D-glucan transport via diffusion (extracellular to periplasm) irreversible, encoded by NDEOHFAL_04174.
- 1,4-alpha-D-glucan [periplasm] + ATP(4-) [cytosol] + H2O [cytosol] => 1,4-alpha-D-glucan [cytosol] + ADP(3-) [cytosol] + hydron [cytosol] + phosphate [cytosol]. 1,4-alpha-D-glucan transport via ABC system (periplasm), encoded by NDEOHFAL_04169 and NDEOHFAL_04171 and NDEOHFAL_04173 and NDEOHFAL_04170.
- L-alanine-D-glutamate-meso-2,6-diaminoheptanedioate-D-alanine [extracellular space] <=> L-alanine-D-glutamate-meso-2,6-diaminoheptanedioate-D-alanine [periplasm]. LalaDgluMdapDala (pentapeptide) transport via diffusion (extracellular to periplasm), encoded by NDEOHFAL_00262 or NDEOHFAL_00950 or NDEOHFAL_01462 or NDEOHFAL_02303.
- L-alanine-D-glutamate-meso-2,6-diaminoheptanedioate-D-alanine [periplasm] + ATP(4-) [cytosol] + H2O [cytosol] => L-alanine-D-glutamate-meso-2,6-diaminoheptanedioate-D-alanine [cytosol] + ADP(3-) [cytosol] + hydron [cytosol] + phosphate [cytosol]. Tetrapeptide (LalaDgluMdapDala) transport via ABC system (periplasm), encoded by (NDEOHFAL_01351 and NDEOHFAL_01355 and NDEOHFAL_01352 and NDEOHFAL_01353 and NDEOHFAL_01354) or (NDEOHFAL_02266 and NDEOHFAL_02269 and NDEOHFAL_02267 and NDEOHFAL_02268).
- L-alanine-D-glutamate-meso-2,6-diaminoheptanedioate [extracellular space] <=> L-alanine-D-glutamate-meso-2,6-diaminoheptanedioate [periplasm]. LalaDgluMdap (tripeptide) transport via diffusion (extracellular to periplasm), encoded by NDEOHFAL_00262 or NDEOHFAL_00950 or NDEOHFAL_01462 or NDEOHFAL_02303.
- L-alanine-D-glutamate-meso-2,6-diaminoheptanedioate [periplasm] + ATP(4-) [cytosol] + H2O [cytosol] => L-alanine-D-glutamate-meso-2,6-diaminoheptanedioate [cytosol] + ADP(3-) [cytosol] + hydron [cytosol] + phosphate [cytosol]. Tripeptide (LalaDgluMdap) transport via ABC system (periplasm), encoded by (NDEOHFAL_01353 and NDEOHFAL_01355 and NDEOHFAL_01352 and NDEOHFAL_01445 and NDEOHFAL_01354) or (NDEOHFAL_02266 and NDEOHFAL_02269 and NDEOHFAL_02267 and NDEOHFAL_02268) or (NDEOHFAL_01353 and NDEOHFAL_01355 and NDEOHFAL_01354 and NDEOHFAL_01352 and NDEOHFAL_01351).
- N-Acetyl-D-glucosamine(anhydrous)N-Acetylmuramic acid [extracellular space] <=> N-Acetyl-D-glucosamine(anhydrous)N-Acetylmuramic acid [periplasm]. GlcNAc-anhMurNAc transport via diffusion (extracellular to periplasm), encoded by NDEOHFAL_00262 or NDEOHFAL_00950 or NDEOHFAL_01462 or NDEOHFAL_02303.
- Undecaprenyl phosphate-4-amino-4-deoxy-L-arabinose [cytosol] => Undecaprenyl phosphate-4-amino-4-deoxy-L-arabinose [periplasm]. Transport (cytoplasm to periplasm), encoded by NDEOHFAL_02349 and NDEOHFAL_02348.
- 2-Acyl-sn-glycero-3-phosphoethanolamine (n-C12:0) [periplasm] => 2-Acyl-sn-glycero-3-phosphoethanolamine (n-C12:0) [cytosol]. 2-Acyl-sn-glycero-3-phosphoethanolamine (n-C12:0) transporter via facilitated diffusion (periplasm), encoded by NDEOHFAL_02957.
- 2-dodecanoyl-sn-glycerol 3-phosphate [periplasm] => 2-dodecanoyl-sn-glycerol 3-phosphate [cytosol]. 2-Acyl-sn-glycero-3-phosphatidate (n-C12:0) transporter via facilitated diffusion (periplasm), encoded by NDEOHFAL_02957.
- 2-Acyl-sn-glycero-3-phosphoglycerol (n-C18:0) [periplasm] => 2-Acyl-sn-glycero-3-phosphoglycerol (n-C18:0) [cytosol]. 2-Acyl-sn-glycero-3-phosphoglycerol (n-C18:0) transporter via facilitated diffusion (periplasm), encoded by NDEOHFAL_02957.
- 2-Acyl-sn-glycero-3-phosphoglycerol (n-C14:1) [periplasm] => 2-Acyl-sn-glycero-3-phosphoglycerol (n-C14:1) [cytosol]. 2-Acyl-sn-glycero-3-phosphoglycerol (n-C14:1) transporter via facilitated diffusion (periplasm), encoded by NDEOHFAL_02957.
- 2-Acyl-sn-glycero-3-phosphoglycerol (n-C16:1) [periplasm] => 2-Acyl-sn-glycero-3-phosphoglycerol (n-C16:1) [cytosol]. 2-Acyl-sn-glycero-3-phosphoglycerol (n-C16:1) transporter via facilitated diffusion (periplasm), encoded by NDEOHFAL_02957.
- 2-Acyl-sn-glycero-3-phosphoglycerol (n-C18:1) [periplasm] => 2-Acyl-sn-glycero-3-phosphoglycerol (n-C18:1) [cytosol]. 2-Acyl-sn-glycero-3-phosphoglycerol (n-C18:1) transporter via facilitated diffusion (periplasm), encoded by NDEOHFAL_02957.
- ATP(4-) [cytosol] + H2O [cytosol] + Phosphatidylglycerol (dihexadec-9-enoyl, n-C16:1) [cytosol] => ADP(3-) [cytosol] + hydron [cytosol] + Phosphatidylglycerol (dihexadec-9-enoyl, n-C16:1) [periplasm] + phosphate [cytosol]. Phosphatidylglycerol transport via ABC system (n-C16:1, periplasm), encoded by NDEOHFAL_00935.
- ATP(4-) [cytosol] + H2O [cytosol] + Phosphatidylglycerophosphate (didodecanoyl, n-C12:0) [cytosol] => ADP(3-) [cytosol] + hydron [cytosol] + Phosphatidylglycerophosphate (didodecanoyl, n-C12:0) [periplasm] + phosphate [cytosol]. Phosphatidylglycerophosphate transport via ABC system (n-C12:0, periplasm), encoded by NDEOHFAL_00935.
- ATP(4-) [cytosol] + H2O [cytosol] + Phosphatidylglycerophosphate (dihexadec-9-enoyl, n-C16:1) [cytosol] => ADP(3-) [cytosol] + hydron [cytosol] + Phosphatidylglycerophosphate (dihexadec-9-enoyl, n-C16:1) [periplasm] + phosphate [cytosol]. Phosphatidylglycerophosphate transport via ABC system (n-C16:1, periplasm), encoded by NDEOHFAL_00935.
- ATP(4-) [cytosol] + H2O [cytosol] + Phosphatidylglycerophosphate (dioctadec-11-enoyl, n-C18:1) [cytosol] => ADP(3-) [cytosol] + hydron [cytosol] + Phosphatidylglycerophosphate (dioctadec-11-enoyl, n-C18:1) [periplasm] + phosphate [cytosol]. Phosphatidylglycerophosphate transport via ABC system (n-C18:1, periplasm), encoded by NDEOHFAL_00935.
- ATP(4-) [cytosol] + H2O [cytosol] + 1,2-didodecanoyl-sn-glycerol 3-phosphate [cytosol] => ADP(3-) [cytosol] + hydron [cytosol] + 1,2-didodecanoyl-sn-glycerol 3-phosphate [periplasm] + phosphate [cytosol]. Phosphatidate transport via ABC system (n-C12:0, periplasm), encoded by NDEOHFAL_00935.
- ATP(4-) [cytosol] + H2O [cytosol] + 1,2-dioctadec-11-enoyl-sn-glycerol 3-phosphate [cytosol] => ADP(3-) [cytosol] + hydron [cytosol] + 1,2-dioctadec-11-enoyl-sn-glycerol 3-phosphate [periplasm] + phosphate [cytosol]. Phosphatidate transport via ABC system (n-C18:1, periplasm), encoded by NDEOHFAL_00935.
- 2-Acyl-sn-glycero-3-phosphoglycerol (n-C14:0) [periplasm] => 2-Acyl-sn-glycero-3-phosphoglycerol (n-C14:0) [cytosol]. 2-Acyl-sn-glycero-3-phosphoglycerol (n-C14:0) transporter via facilitated diffusion (periplasm), encoded by NDEOHFAL_02957.
- 2-Acyl-sn-glycero-3-phosphoglycerol (n-C16:0) [periplasm] => 2-Acyl-sn-glycero-3-phosphoglycerol (n-C16:0) [cytosol]. 2-Acyl-sn-glycero-3-phosphoglycerol (n-C16:0) transporter via facilitated diffusion (periplasm), encoded by NDEOHFAL_02957.
- ATP(4-) [cytosol] + H2O [cytosol] + Phosphatidylglycerol (dihexadecanoyl, n-C16:0) [cytosol] => ADP(3-) [cytosol] + hydron [cytosol] + Phosphatidylglycerol (dihexadecanoyl, n-C16:0) [periplasm] + phosphate [cytosol]. Phosphatidylglycerol transport via ABC system (n-C16:0, periplasm), encoded by NDEOHFAL_00935.
- ATP(4-) [cytosol] + H2O [cytosol] + Phosphatidylglycerophosphate (ditetradecanoyl, n-C14:0) [cytosol] => ADP(3-) [cytosol] + hydron [cytosol] + Phosphatidylglycerophosphate (ditetradecanoyl, n-C14:0) [periplasm] + phosphate [cytosol]. Phosphatidylglycerophosphate transport via ABC system (n-C14:0, periplasm), encoded by NDEOHFAL_00935.
- Maltohexaose [extracellular space] => Maltohexaose [periplasm]. Maltohexaose transport via diffusion (extracellular to periplasm) irreversible, encoded by NDEOHFAL_04174.
- ATP(4-) [cytosol] + H2O [cytosol] + Maltohexaose [periplasm] => ADP(3-) [cytosol] + hydron [cytosol] + Maltohexaose [cytosol] + phosphate [cytosol]. Maltohexaose transport via ABC system (periplasm), encoded by NDEOHFAL_04171 and NDEOHFAL_04169 and NDEOHFAL_04170 and NDEOHFAL_04173.
- 2,3-diaminopropionate [extracellular space] <=> 2,3-diaminopropionate [periplasm]. 2,3-diaminopropionate transport via diffusion, encoded by NDEOHFAL_00262 or NDEOHFAL_00950 or NDEOHFAL_01462 or NDEOHFAL_02303.
- 2 undecaprenyldiphospho-N-acetyl-(N-acetylglucosaminyl)muramoyl-L-alanyl-D-gamma-glutamyl-meso-2,6-diaminopimeloyl-D-alanyl-D-alanine(4-) [cytosol] => 2 hydron [cytosol] + Two linked disacharide pentapeptide murein units (uncrosslinked, middle of chain) [periplasm] + 2 ditrans,polycis-undecaprenyl diphosphate(3-) [cytosol]. Murein polymerizing transglycosylase, encoded by (NDEOHFAL_01086 and NDEOHFAL_00088 and NDEOHFAL_03315) or (NDEOHFAL_03506 and NDEOHFAL_01086 and NDEOHFAL_00088) or (NDEOHFAL_02605 and NDEOHFAL_01086 and NDEOHFAL_00088) or (NDEOHFAL_00146 and NDEOHFAL_01086 and NDEOHFAL_00088).
- Two linked disacharide pentapeptide murein units (uncrosslinked, middle of chain) [periplasm] + undecaprenyldiphospho-N-acetyl-(N-acetylglucosaminyl)muramoyl-L-alanyl-D-gamma-glutamyl-meso-2,6-diaminopimeloyl-D-alanyl-D-alanine(4-) [cytosol] => hydron [cytosol] + Three linked disacharide pentapeptide murein units (uncrosslinked, middle of chain) [periplasm] + ditrans,polycis-undecaprenyl diphosphate(3-) [cytosol]. Murein polymerizing transglycosylase 2 (three linked units), encoded by (NDEOHFAL_00146 and NDEOHFAL_01086 and NDEOHFAL_00088) or (NDEOHFAL_01086 and NDEOHFAL_00088 and NDEOHFAL_03315) or (NDEOHFAL_03506 and NDEOHFAL_01086 and NDEOHFAL_00088) or (NDEOHFAL_02605 and NDEOHFAL_01086 and NDEOHFAL_00088).
- D-glucopyranose [extracellular space] <=> D-glucopyranose [periplasm]. glucose transport via diffusion (extracellular to periplasm), encoded by NDEOHFAL_00262 or NDEOHFAL_00950 or NDEOHFAL_01462 or NDEOHFAL_02303.
- ATP(4-) [cytosol] + Core oligosaccharide lipid A [cytosol] + H2O [cytosol] => ADP(3-) [cytosol] + Core oligosaccharide lipid A [periplasm] + hydron [cytosol] + phosphate [cytosol]. Core oligosaccharide lipid A transport via ABC system (periplasm), encoded by NDEOHFAL_00935.
- ATP(4-) [cytosol] + Core oligosaccharide lipid A [periplasm] + H2O [cytosol] => ADP(3-) [cytosol] + Core oligosaccharide lipid A [extracellular space] + hydron [cytosol] + phosphate [cytosol]. Core oligosaccharide lipid A transport via ABC system (periplasm to extracellular), encoded by NDEOHFAL_00660 and NDEOHFAL_03307 and NDEOHFAL_04415 and NDEOHFAL_03308 and NDEOHFAL_03306 and NDEOHFAL_00055 and NDEOHFAL_04414.
- ATP(4-) [cytosol] + H2O [cytosol] + Phosphatidylethanolamine (ditetradec-7-enoyl, n-C14:1) [cytosol] => ADP(3-) [cytosol] + hydron [cytosol] + Phosphatidylethanolamine (ditetradec-7-enoyl, n-C14:1) [periplasm] + phosphate [cytosol]. Phosphatidylethanolamine transport via ABC system (n-C14:1, periplasm), encoded by NDEOHFAL_00935.
- ATP(4-) [cytosol] + H2O [cytosol] + Phosphatidylethanolamine (dihexadec-9enoyl, n-C16:1) [cytosol] => ADP(3-) [cytosol] + hydron [cytosol] + Phosphatidylethanolamine (dihexadec-9enoyl, n-C16:1) [periplasm] + phosphate [cytosol]. Phosphatidylethanolamine transport via ABC system (n-C16:1, periplasm), encoded by NDEOHFAL_00935.
- ATP(4-) [cytosol] + H2O [cytosol] + Phosphatidylglycerol (ditetradecanoyl, n-C14:0) [cytosol] => ADP(3-) [cytosol] + hydron [cytosol] + Phosphatidylglycerol (ditetradecanoyl, n-C14:0) [periplasm] + phosphate [cytosol]. Phosphatidylglycerol transport via ABC system (n-C14:0, periplasm), encoded by NDEOHFAL_00935.
- ATP(4-) [cytosol] + H2O [cytosol] + Phosphatidylglycerol (ditetradec-7-enoyl, n-C14:1) [cytosol] => ADP(3-) [cytosol] + hydron [cytosol] + Phosphatidylglycerol (ditetradec-7-enoyl, n-C14:1) [periplasm] + phosphate [cytosol]. Phosphatidylglycerol transport via ABC system (n-C14:1, periplasm), encoded by NDEOHFAL_00935.
- ATP(4-) [cytosol] + H2O [cytosol] + Phosphatidylglycerol (dioctadecanoyl, n-C18:0) [cytosol] => ADP(3-) [cytosol] + hydron [cytosol] + Phosphatidylglycerol (dioctadecanoyl, n-C18:0) [periplasm] + phosphate [cytosol]. Phosphatidylglycerol transport via ABC system (n-C18:0, periplasm), encoded by NDEOHFAL_00935.
- ATP(4-) [cytosol] + H2O [cytosol] + Phosphatidylglycerol (dioctadec-11-enoyl, n-C18:1) [cytosol] => ADP(3-) [cytosol] + hydron [cytosol] + Phosphatidylglycerol (dioctadec-11-enoyl, n-C18:1) [periplasm] + phosphate [cytosol]. Phosphatidylglycerol transport via ABC system (n-C18:1, periplasm), encoded by NDEOHFAL_00935.
- ATP(4-) [cytosol] + H2O [cytosol] + Phosphatidylglycerophosphate (ditetradec-7-enoyl, n-C14:1) [cytosol] => ADP(3-) [cytosol] + hydron [cytosol] + Phosphatidylglycerophosphate (ditetradec-7-enoyl, n-C14:1) [periplasm] + phosphate [cytosol]. Phosphatidylglycerophosphate transport via ABC system (n-C14:1, periplasm), encoded by NDEOHFAL_00935.
- ATP(4-) [cytosol] + H2O [cytosol] + Phosphatidylglycerophosphate (dihexadecanoyl, n-C16:0) [cytosol] => ADP(3-) [cytosol] + hydron [cytosol] + Phosphatidylglycerophosphate (dihexadecanoyl, n-C16:0) [periplasm] + phosphate [cytosol]. Phosphatidylglycerophosphate transport via ABC system (n-C16:0, periplasm), encoded by NDEOHFAL_00935.
- ATP(4-) [cytosol] + H2O [cytosol] + Phosphatidylglycerophosphate (dioctadecanoyl, n-C18:0) [cytosol] => ADP(3-) [cytosol] + hydron [cytosol] + Phosphatidylglycerophosphate (dioctadecanoyl, n-C18:0) [periplasm] + phosphate [cytosol]. Phosphatidylglycerophosphate transport via ABC system (n-C18:0, periplasm), encoded by NDEOHFAL_00935.
- ATP(4-) [cytosol] + H2O [cytosol] + Phosphatidylglycerol (didodecanoyl, n-C12:0) [cytosol] => ADP(3-) [cytosol] + hydron [cytosol] + Phosphatidylglycerol (didodecanoyl, n-C12:0) [periplasm] + phosphate [cytosol]. Phosphatidylglycerol transport via ABC system (n-C12:0, periplasm), encoded by NDEOHFAL_00935.
- ATP(4-) [cytosol] + H2O [cytosol] + Phosphatidylethanolamine (ditetradecanoyl, n-C14:0) [cytosol] => ADP(3-) [cytosol] + hydron [cytosol] + Phosphatidylethanolamine (ditetradecanoyl, n-C14:0) [periplasm] + phosphate [cytosol]. Phosphatidylethanolamine transport via ABC system (n-C14:0, periplasm), encoded by NDEOHFAL_00935.
- 2-Acyl-sn-glycero-3-phosphoethanolamine (n-C14:1) [periplasm] => 2-Acyl-sn-glycero-3-phosphoethanolamine (n-C14:1) [cytosol]. 2-Acyl-sn-glycero-3-phosphoethanolamine (n-C14:1) transporter via facilitated diffusion (periplasm), encoded by NDEOHFAL_02957.
- 2-Acyl-sn-glycero-3-phosphoethanolamine (n-C16:1) [periplasm] => 2-Acyl-sn-glycero-3-phosphoethanolamine (n-C16:1) [cytosol]. 2-Acyl-sn-glycero-3-phosphoethanolamine (n-C16:1) transporter via facilitated diffusion (periplasm), encoded by NDEOHFAL_02957.
- 2-hexadec-9-enoyl-sn-glycerol 3-phosphate [periplasm] => 2-hexadec-9-enoyl-sn-glycerol 3-phosphate [cytosol]. 2-Acyl-sn-glycero-3-phosphatidate (n-C16:1) transporter via facilitated diffusion (periplasm), encoded by NDEOHFAL_02957.
- 2-octadec-11-enoyl-sn-glycerol 3-phosphate [periplasm] => 2-octadec-11-enoyl-sn-glycerol 3-phosphate [cytosol]. 2-Acyl-sn-glycero-3-phosphatidate (n-C18:1) transporter via facilitated diffusion (periplasm), encoded by NDEOHFAL_02957.
- 2-Acyl-sn-glycero-3-phosphoglycerol (n-C12:0) [periplasm] => 2-Acyl-sn-glycero-3-phosphoglycerol (n-C12:0) [cytosol]. 2-Acyl-sn-glycero-3-phosphoglycerol (n-C12:0) transporter via facilitated diffusion (periplasm), encoded by NDEOHFAL_02957.
- ATP(4-) [cytosol] + H2O [cytosol] + 1,2-ditetradec-7-enoyl-sn-glycerol 3-phosphate [cytosol] => ADP(3-) [cytosol] + hydron [cytosol] + 1,2-ditetradec-7-enoyl-sn-glycerol 3-phosphate [periplasm] + phosphate [cytosol]. Phosphatidate transport via ABC system (n-C14:1, periplasm), encoded by NDEOHFAL_00935.
- ATP(4-) [cytosol] + H2O [cytosol] + 1,2-dihexadec-9-enoyl-sn-glycerol 3-phosphate [cytosol] => ADP(3-) [cytosol] + hydron [cytosol] + 1,2-dihexadec-9-enoyl-sn-glycerol 3-phosphate [periplasm] + phosphate [cytosol]. Phosphatidate transport via ABC system (n-C16:1, periplasm), encoded by NDEOHFAL_00935.
- ATP(4-) [cytosol] + H2O [cytosol] + 1,2-dioctadecanoyl-sn-glycerol 3-phosphate [cytosol] => ADP(3-) [cytosol] + hydron [cytosol] + 1,2-dioctadecanoyl-sn-glycerol 3-phosphate [periplasm] + phosphate [cytosol]. Phosphatidate transport via ABC system (n-C18:0, periplasm), encoded by NDEOHFAL_00935.
- ATP(4-) [cytosol] + H2O [cytosol] + Phosphatidylethanolamine (didodecanoyl, n-C12:0) [cytosol] => ADP(3-) [cytosol] + hydron [cytosol] + Phosphatidylethanolamine (didodecanoyl, n-C12:0) [periplasm] + phosphate [cytosol]. Phosphatidylethanolamine transport via ABC system (n-C12:0, periplasm), encoded by NDEOHFAL_00935.
- Periplasmic protein disulfide isomerase I (reduced) [periplasm] + ubiquinone-8 [cytosol] => Periplasmic protein disulfide isomerase I (oxidized) [periplasm] + ubiquinol-8 [cytosol]. DsbA protein reoxidation reaction (aerobic), encoded by NDEOHFAL_01287 and NDEOHFAL_03992.
- Protein disulfide isomerase II (oxidized) [periplasm] + Fused thiol:disulfide interchange protein (reduced) [cytosol] => Protein disulfide isomerase II (reduced) [periplasm] + Fused thiol:disulfide interchange protein (oxidized) [cytosol]. Thiol:disulfide reductase (DsbC), encoded by NDEOHFAL_03031 and NDEOHFAL_04281.
- 2-Acyl-sn-glycero-3-phosphoethanolamine (n-C18:1) [periplasm] => 2-Acyl-sn-glycero-3-phosphoethanolamine (n-C18:1) [cytosol]. 2-Acyl-sn-glycero-3-phosphoethanolamine (n-C18:1) transporter via facilitated diffusion (periplasm), encoded by NDEOHFAL_02957.
- 2-tetradecanoyl-sn-glycerol 3-phosphate [periplasm] => 2-tetradecanoyl-sn-glycerol 3-phosphate [cytosol]. 2-Acyl-sn-glycero-3-phosphatidate (n-C14:0) transporter via facilitated diffusion (periplasm), encoded by NDEOHFAL_02957.
- 2-hexadecanoyl-sn-glycerol 3-phosphate [periplasm] => 2-hexadecanoyl-sn-glycerol 3-phosphate [cytosol]. 2-Acyl-sn-glycero-3-phosphatidate (n-C16:0) transporter via facilitated diffusion (periplasm), encoded by NDEOHFAL_02957.
- 2-octadecanoyl-sn-glycerol 3-phosphate [periplasm] => 2-octadecanoyl-sn-glycerol 3-phosphate [cytosol]. 2-Acyl-sn-glycero-3-phosphatidate (n-C18:0) transporter via facilitated diffusion (periplasm), encoded by NDEOHFAL_02957.
- 2-tetradec-7-enoyl-sn-glycerol 3-phosphate [periplasm] => 2-tetradec-7-enoyl-sn-glycerol 3-phosphate [cytosol]. 2-Acyl-sn-glycero-3-phosphatidate (n-C14:1) transporter via facilitated diffusion (periplasm), encoded by NDEOHFAL_02957.
- ATP(4-) [cytosol] + H2O [cytosol] + Phosphatidylethanolamine (dioctadec-11-enoyl, n-C18:1) [cytosol] => ADP(3-) [cytosol] + hydron [cytosol] + Phosphatidylethanolamine (dioctadec-11-enoyl, n-C18:1) [periplasm] + phosphate [cytosol]. Phosphatidylethanolamine transport via ABC system (n-C18:1, periplasm), encoded by NDEOHFAL_00935.
- Fused thiol:disulfide interchange protein (reduced) [cytosol] + Periplasmic disulfide isomerase/thiol-disulphide oxidase (oxidized) [periplasm] => Fused thiol:disulfide interchange protein (oxidized) [cytosol] + Periplasmic disulfide isomerase/thiol-disulphide oxidase (reduced) [periplasm]. Thiol:disulfide reductase (DsbG), encoded by NDEOHFAL_00623 and NDEOHFAL_04281.
- 4-Amino-4-deoxy-L-arabinose modified core oligosaccharide lipid A [periplasm] + ATP(4-) [cytosol] + H2O [cytosol] => 4-Amino-4-deoxy-L-arabinose modified core oligosaccharide lipid A [extracellular space] + ADP(3-) [cytosol] + hydron [cytosol] + phosphate [cytosol]. Arabinose modified core oligosaccharide lipid A transport via ABC system (periplasm to extracellular), encoded by NDEOHFAL_04415 and NDEOHFAL_04414 and NDEOHFAL_03306 and NDEOHFAL_03308 and NDEOHFAL_03307 and NDEOHFAL_00055 and NDEOHFAL_00660.
- ATP(4-) [cytosol] + (enterobacterial common antigen)x4 core oligosaccharide lipid A [periplasm] + H2O [cytosol] => ADP(3-) [cytosol] + (enterobacterial common antigen)x4 core oligosaccharide lipid A [extracellular space] + hydron [cytosol] + phosphate [cytosol]. Enterobacterial common antigen (x4) core oligosaccharide lipid A transport via ABC system (periplasm to extracellular), encoded by NDEOHFAL_04415 and NDEOHFAL_04414 and NDEOHFAL_03306 and NDEOHFAL_03308 and NDEOHFAL_03307 and NDEOHFAL_00055 and NDEOHFAL_00660.
- ATP(4-) [cytosol] + Core oligosaccharide lipid A diphosphate [periplasm] + H2O [cytosol] => ADP(3-) [cytosol] + Core oligosaccharide lipid A diphosphate [extracellular space] + hydron [cytosol] + phosphate [cytosol]. Core oligosaccharide lipid A diphosphate transport via ABC system (periplasm to extracellular), encoded by NDEOHFAL_04415 and NDEOHFAL_04414 and NDEOHFAL_03306 and NDEOHFAL_03308 and NDEOHFAL_03307 and NDEOHFAL_00055 and NDEOHFAL_00660.
- ATP(4-) [cytosol] + 2-3-dihydroxybenzoylserine trimer-Fe-III [periplasm] + H2O [cytosol] => ADP(3-) [cytosol] + 2-3-dihydroxybenzoylserine trimer-Fe-III [cytosol] + hydron [cytosol] + phosphate [cytosol]. 23dhbsz3 Fe III transport via ABC system periplasm, encoded by NDEOHFAL_00606 and NDEOHFAL_00607 and NDEOHFAL_00608 and NDEOHFAL_00610.
- FAD [cytosol] => FAD [periplasm]. FAD transporter, periplasm, encoded by NDEOHFAL_02071.
- Poly-?-1,6-N-acetyl-D-glucosamine [cytosol] => Poly-?-1,6-N-acetyl-D-glucosamine [periplasm]. Transport of poly-?-1,6-N-acetyl-D-glucosamine (poly-?-1,6-N-acetyl-D-glucosamine synthase), encoded by NDEOHFAL_01041 and NDEOHFAL_01042.
- FAD [periplasm] <=> FAD [extracellular space]. FAD transport, outer membrane, encoded by NDEOHFAL_00262 or NDEOHFAL_02303 or NDEOHFAL_01462 or NDEOHFAL_00950.
- 1-O-methyl-Beta-D-glucuronate [extracellular space] <=> 1-O-methyl-Beta-D-glucuronate [periplasm]. 1-O-methyl-Beta-D-glucuronate via diffusion (extracellular), encoded by NDEOHFAL_01462 or NDEOHFAL_00262 or NDEOHFAL_02303 or NDEOHFAL_00950.
- FMN [cytosol] => FMN [periplasm]. FMN transporter, periplasm, encoded by NDEOHFAL_02071.
- FMN [periplasm] <=> FMN [extracellular space]. FMN transport, outer membrane, encoded by NDEOHFAL_00950 or NDEOHFAL_00262 or NDEOHFAL_02303 or NDEOHFAL_01462.
- manganese(2+) [cytosol] => manganese(2+) [periplasm]. manganese transport in via permease (no H+), encoded by NDEOHFAL_01883.
- ATP(4-) [cytosol] + H2O [cytosol] + (O16 antigen)x4 core oligosaccharide lipid A [periplasm] => ADP(3-) [cytosol] + hydron [cytosol] + (O16 antigen)x4 core oligosaccharide lipid A [extracellular space] + phosphate [cytosol]. O16 antigen (x4) core oligosaccharide lipid A transport via ABC system (periplasm to extracellular), encoded by NDEOHFAL_04415 and NDEOHFAL_04414 and NDEOHFAL_03306 and NDEOHFAL_03308 and NDEOHFAL_03307 and NDEOHFAL_00055 and NDEOHFAL_00660.
- ATP(4-) [cytosol] + Phosphoethanolamine KDO(2)-lipid (A) [periplasm] + H2O [cytosol] => ADP(3-) [cytosol] + Phosphoethanolamine KDO(2)-lipid (A) [extracellular space] + hydron [cytosol] + phosphate [cytosol]. Phosphoethanolamine lipid A transport via ABC system (periplasm to extracellular), encoded by NDEOHFAL_04415 and NDEOHFAL_04414 and NDEOHFAL_03306 and NDEOHFAL_03308 and NDEOHFAL_03307 and NDEOHFAL_00055 and NDEOHFAL_00660.
- O16 antigen undecaprenyl diphosphate [cytosol] => O16 antigen undecaprenyl diphosphate [periplasm]. O16 antigen (flippase, cytoplasm to periplasm), encoded by GAP.
- 1' Phosphoethanolamin lipidIVa [periplasm] => Periplasmic lipid A binding protein [periplasm] + 1' Phosphoethanolamin lipidIVa [extracellular space]. Phosphoethanolamine lipid IVa transport via vector periplasm to extracellular, encoded by NDEOHFAL_01497.